Pinene, camphor and geraniol degradation - Pseudomonas aeruginosa NCGM2.S1
KEGG pathway pnc00907
Organism: Pseudomonas aeruginosa NCGM2.S1 (Prokaryotes > Bacteria > other Gammaproteobacteria > Pseudomonas)
Derived from the reference map by orthology, which does not show that the pathway is active here.
Class: Metabolism > Metabolism of terpenoids and polyketides

## Reactions
* Geranoyl-CoA => 3-(4-Methylpent-3-en-1-yl)pent-2-enedioyl-CoA. ATP + Geranoyl-CoA + HCO3- <=> ADP + Orthophosphate + 3-(4-Methylpent-3-en-1-yl)pent-2-enedioyl-CoA (R03494, EC 6.4.1.5). Catalysed by geranyl-CoA carboxylase alpha subunit: NCGM2_4002; geranyl-CoA carboxylase beta subunit: mccB (NCGM2_3999).
* 3-(4-Methylpent-3-en-1-yl)pent-2-enedioyl-CoA => 3-Hydroxy-3-(4-methylpent-3-en-1-yl)glutaryl-CoA. 3-Hydroxy-3-(4-methylpent-3-en-1-yl)glutaryl-CoA <=> 3-(4-Methylpent-3-en-1-yl)pent-2-enedioyl-CoA + H2O (R03493, EC 4.2.1.57). Catalysed by isohexenylglutaconyl-CoA hydratase: NCGM2_4001.
* 3-Hydroxy-3-(4-methylpent-3-en-1-yl)glutaryl-CoA => 7-Methyl-3-oxo-6-octenoyl-CoA. 3-Hydroxy-3-(4-methylpent-3-en-1-yl)glutaryl-CoA <=> 7-Methyl-3-oxo-6-octenoyl-CoA + Acetate (R08090, EC 4.1.3.4). Catalysed by hydroxymethylglutaryl-CoA lyase: gnyL (NCGM2_2985).
* 7-Methyl-3-oxo-6-octenoyl-CoA => 5-Methylhex-4-enoyl-CoA. 7-Methyl-3-oxo-6-octenoyl-CoA + CoA <=> 5-Methylhex-4-enoyl-CoA + Acetyl-CoA (R08091, EC 2.3.1.16). Catalysed by acetyl-CoA acyltransferase: phaA (NCGM2_4052), fadA (NCGM2_4128), NCGM2_4592.
* (2E)-5-Methylhexa-2,4-dienoyl-CoA => 3-Hydroxy-5-methylhex-4-enoyl-CoA. (2E)-5-Methylhexa-2,4-dienoyl-CoA + H2O <=> 3-Hydroxy-5-methylhex-4-enoyl-CoA (R08093, EC 4.2.1.17). Catalysed by enoyl-CoA hydratase: NCGM2_2520, fadB (NCGM2_4721); 3-hydroxyacyl-CoA dehydrogenase / enoyl-CoA hydratase / 3-hydroxybutyryl-CoA epimerase: fadB (NCGM2_2637); 3-hydroxyacyl-CoA dehydrogenase / enoyl-CoA hydratase / 3-hydroxybutyryl-CoA epimerase / enoyl-CoA isomerase: fadB (NCGM2_4129).
* 3-Hydroxy-5-methylhex-4-enoyl-CoA => 5-Methyl-3-oxo-4-hexenoyl-CoA. 3-Hydroxy-5-methylhex-4-enoyl-CoA + NAD+ <=> 5-Methyl-3-oxo-4-hexenoyl-CoA + NADH + H+ (R08094, EC 1.1.1.35). Catalysed by 3-hydroxyacyl-CoA dehydrogenase / enoyl-CoA hydratase / 3-hydroxybutyryl-CoA epimerase: fadB; 3-hydroxyacyl-CoA dehydrogenase / enoyl-CoA hydratase / 3-hydroxybutyryl-CoA epimerase / enoyl-CoA isomerase: fadB.
* 5-Methyl-3-oxo-4-hexenoyl-CoA => 3-Methylcrotonyl-CoA. 5-Methyl-3-oxo-4-hexenoyl-CoA + CoA <=> 3-Methylcrotonyl-CoA + Acetyl-CoA (R08095, EC 2.3.1.16). Catalysed by acetyl-CoA acyltransferase: phaA, fadA, NCGM2_4592.
* cis-2-Methyl-5-isopropylhexa-2,5-dienoyl-CoA => 3-Hydroxy-2,6-dimethyl-5-methylene-heptanoyl-CoA. cis-2-Methyl-5-isopropylhexa-2,5-dienoyl-CoA + H2O <=> 3-Hydroxy-2,6-dimethyl-5-methylene-heptanoyl-CoA (R06411, EC 4.2.1.17). Catalysed by enoyl-CoA hydratase: NCGM2_2520, fadB; 3-hydroxyacyl-CoA dehydrogenase / enoyl-CoA hydratase / 3-hydroxybutyryl-CoA epimerase: fadB; 3-hydroxyacyl-CoA dehydrogenase / enoyl-CoA hydratase / 3-hydroxybutyryl-CoA epimerase / enoyl-CoA isomerase: fadB.
* trans-2-Methyl-5-isopropylhexa-2,5-dienoyl-CoA => 3-Hydroxy-2,6-dimethyl-5-methylene-heptanoyl-CoA. trans-2-Methyl-5-isopropylhexa-2,5-dienoyl-CoA + H2O <=> 3-Hydroxy-2,6-dimethyl-5-methylene-heptanoyl-CoA (R06412, EC 4.2.1.17). Catalysed by enoyl-CoA hydratase: NCGM2_2520, fadB; 3-hydroxyacyl-CoA dehydrogenase / enoyl-CoA hydratase / 3-hydroxybutyryl-CoA epimerase: fadB; 3-hydroxyacyl-CoA dehydrogenase / enoyl-CoA hydratase / 3-hydroxybutyryl-CoA epimerase / enoyl-CoA isomerase: fadB.
* Links (R)-(+)-Citronellal and Citronellate. (R)-(+)-Citronellal + NAD+ + H2O <=> Citronellate + NADH + H+ (R08087, EC 1.2.1.-). Catalysed by citronellol/citronellal dehydrogenase: NCGM2_3998; citronellol/citronellal dehydrogenase: NCGM2_4003.
* Citronellate => Citronellyl-CoA. Citronellate + CoA + ATP <=> Citronellyl-CoA + AMP + Diphosphate (R08088, EC 6.2.1.-). Catalysed by citronellyl-CoA synthetase: NCGM2_4004.
* Citronellyl-CoA => Geranoyl-CoA. Citronellyl-CoA + Acceptor <=> Geranoyl-CoA + Reduced acceptor (R08089, EC 1.3.99.-). Catalysed by citronellyl-CoA dehydrogenase: NCGM2_4000.
* Links (S)-(-)-Citronellal and Citronellate. (S)-(-)-Citronellal + NAD+ + H2O <=> Citronellate + NADH + H+ (R08096, EC 1.2.1.-). Catalysed by citronellol/citronellal dehydrogenase: NCGM2_3998; citronellol/citronellal dehydrogenase: NCGM2_4003.
* Links beta-Citronellol and (R)-(+)-Citronellal. beta-Citronellol + NAD+ <=> (R)-(+)-Citronellal + NADH + H+ (R10125, EC 1.1.1.-). Catalysed by citronellol/citronellal dehydrogenase: NCGM2_3998; citronellol/citronellal dehydrogenase: NCGM2_4003.
* Links (-)-Citronellol and (S)-(-)-Citronellal. (-)-Citronellol + NAD+ <=> (S)-(-)-Citronellal + NADH + H+ (R10126, EC 1.1.1.-). Catalysed by citronellol/citronellal dehydrogenase: NCGM2_3998; citronellol/citronellal dehydrogenase: NCGM2_4003.
